One subsystem of AGORA2 Streptococcus mutans SM4, a genome-scale metabolic model of Streptococcus mutans SM4, version 2.01: 170 reactions and 123 genes.

1. Demand for ATP, Cytosolic
   ATP + H2O → ADP + H+ + phosphate  (cytosol)

2. DNA replication
   → DNA replication  (cytosol)
   Genes: SMU97_RS08655 and SMU97_RS02770 and unknown gene and SMU97_RS06995 and SMU97_RS09255 and SMU97_RS09180 and (SMU97_RS08315 or WP_002266856.1) and (I6L88_RS00510 or SMU97_RS02010 or WP_002263999.1) and SMU97_RS00880 and (WP_002294092.1 or SMU97_RS08310) and SMU97_RS03375 and SMU97_RS06230 and SMU97_RS04195 and unknown gene and (WP_032536371.1 or SMU97_RS09530) and SMU97_RS08510 and (WP_002305945.1 or SMU97_RS03050) and SMU97_RS00865 and SMU97_RS02565 and (SMU97_RS01540 or WP_002306022.1) and (WP_024784947.1 or SMU97_RS0109605) and SMU97_RS04970 and (dnaA or SMU97_RS03370)

3. Protein biosynthesis
   → Protein biosynthesis  (cytosol)
   Genes: SMU97_RS02240 and SMU97_RS04560 and SMU97_RS06250 and SMU97_RS04930 and unknown gene and SMU97_RS01310 and SMU97_RS03765 and SMU97_RS06440 and SMU97_RS08505 and SMU97_RS06470 and SMU97_RS06560 and SMU97_RS06485 and SMU97_RS06535 and SMU97_RS07840 and SMU97_RS06480 and SMU97_RS06490 and SMU97_RS02835 and (SMU97_RS07000 or WP_002293876.1) and SMU97_RS02930 and SMU97_RS06565 and SMU97_RS03470 and SMU97_RS05710 and SMU97_RS00895 and SMU97_RS06525 and SMU97_RS06595 and SMU97_RS04100 and SMU97_RS02340 and SMU97_RS05625 and SMU97_RS07945 and SMU97_RS06555 and SMU97_RS01500 and SMU97_RS04300 and SMU97_RS05620 and SMU97_RS02825 and SMU97_RS01450 and SMU97_RS03420 and SMU97_RS06445 and SMU97_RS02005 and SMU97_RS07830 and SMU97_RS06515 and SMU97_RS05320 and (SMU97_RS04325 or SMU97_RS04565 or SMU97_RS06345) and SMU97_RS06510 and SMU97_RS05770 and (SMU97_RS02840 or SMU97_RS04545) and SMU97_RS01305 and SMU97_RS04480 and SMU97_RS05085 and SMU97_RS06425 and SMU97_RS08495 and SMU97_RS04025 and SMU97_RS01715 and SMU97_RS06550 and SMU97_RS05830 and SMU97_RS04020 and SMU97_RS07690 and SMU97_RS04550 and SMU97_RS06475 and SMU97_RS06530 and SMU97_RS01910 and SMU97_RS05765 and SMU97_RS00340 and SMU97_RS06465 and SMU97_RS02015 and SMU97_RS06505 and SMU97_RS06495 and SMU97_RS02105 and SMU97_RS06545 and SMU97_RS02830 and SMU97_RS06435 and SMU97_RS06540 and SMU97_RS02325 and SMU97_RS06500 and SMU97_RS09470 and SMU97_RS07950 and SMU97_RS07350 and SMU97_RS06520

4. RNA transcription
   → RNA transcription  (cytosol)
   Genes: SMU97_RS07705 and (WP_002262511.1 or SMU97_RS04120) and SMU97_RS06430 and SMU97_RS05840 and SMU97_RS05845 and SMU97_RS06720 and unknown genes and SMU97_RS04740 and SMU97_RS08530 and SMU97_RS08525 and SMU97_RS02120 and (SMU97_RS08515 or rnc)

Boundary reactions, cytosol, leaves the system: 2-(Hydroxymethyl)phenol; 5-Methylthio-D-ribose; S-Adenosyl-4-methylthio-2-oxobutanoate; Hydroquinone; teichuronic acid (GlcA + GalNac, 45 repeating unit).

Boundary reactions, cytosol, both ways: 4,5-dihydroxy-2,3-pentanedione; Produced biomass; Peptidoglycan polymer (n-1 subunits).

Boundary reactions, extracellular space, both ways: 4-Aminobenzoate; 4-Amino-5-hydroxymethyl-2-methylpyrimidine; 7-Aminoclonazepam; chenodeoxycholate; L-cysteate(1-); Acetate; Acetaldehyde; N-acetyl-D-glucosamine; (R)-Acetoin; Adenine; Adenosylcobalamin; L-alanine; L-alanyl-L-aspartate; L-alanyl-L-glutamine; L-alanyl-L-glutamate; L-alanylglycine; L-alanyl-L-histidine; L-alanyl-L-leucine; L-alanyl-L-threonine; 7-Amino Nitrozepam; L-arabinose; Arbutin; L-arginine; Arsenobetaine; L-aspartate; Biotin; butanesulfonate; benzoate; Benzamide; calcium(2+); Cadmium; cellobiose; L-cysteinylglycine; Chloramphenicol; Choline; Cholate; Choline sulfate; Citrate; Chloride; Carbon dioxide; Co2+; L-Carnitine; crotonobetaine; Cu2+; L-cysteine; Clonazepam; deoxycholic acid; Gemcitabine; 2,2-Difluorodeoxyuridine; glycochenodeoxycholate; Diacetyl; ethanesulfonate; Ethanol; Fe2+; Fe3+; Ferrichrome; Folate; Formate; D-Fructose; D-Galactose; galactitol; D-Glucosamine; gamma-butyrobetaine; glycocholate; D-glucose; L-glutamine; L-glutamate; Glycine; Glycyl-L-asparagine; Glycyl-L-aspartate; glycine betaine; Gly-Cys; Glycyl-L-glutamine; Glycyl-L-glutamate; Glycylleucine; Glycyl-L-methionine; Glycylphenylalanine; Glycylproline; Glycyl-L-tyrosine; Guanine; proton; Water; Hydrogen sulfide; hexanesulfonate; Hg2+; L-histidine; L-isoleucine; Chicory inulin; Isethionic acid; potassium; Kestose (2 fru, 1 glc inulin-type fructo-oligosaccharide); Kestopentaose (4 fru, 1 glc inulin-type fructo-oligosaccharide); Kestotetraose (3 fru, 1 glc inulin-type fructo-oligosaccharide); L-lactate; Lactose; L-leucine; L-lysine; Maltose; Maltohexaose; maltotriose; D-Mannose; mannotriose (beta-1,4); Melibiose; D-Methionine; L-methionine; L-methionyl-L-alanine; L-methionine-R-sulfoxide; L-Methionine Sulfoxide; magnesium; Mn2+; D-Mannitol; 3-(n-Morpholino)Propanesulfonic Acid; Menaquinone 7; methanesulfonate; Nicotinate; Nicotinamide; Nitrosochloramphenicol; Ammonium; NMN; Nitrazepam, Benzalin, Neozepam; O2; Lead; L-phenylalanine; Protoheme; hydrogenphosphate; Pimelate; (R)-Pantothenate; L-proline; Putrescine; Pyridoxamine; Pyridoxine; Ubiquinone-8; Raffinose; Riboflavin; Salicin; D-glucitol; L-serine; sulfate; Spermidine; starch, structure 1 (1,6-{7[1,4-Glc], 4[1,4-Glc]}); starch, structure 2 (1,6-{2[1,4-Glc], [1,4-Glc]}); Stachyose; Succinate; Sucrose; sulfoacetate; Taurine; taurocholate; taurochenodeoxycholate; Taurodeoxycholic acid; Thiamin.

Boundary reactions, extracellular space, both ways: L-threonine; Trehalose; L-tryptophan; L-tyrosine; uracil; L-valine; xylitol; Zinc.

Subsystem: Exchange/demand reaction